One subsystem of AGORA 1.03 Leuconostoc mesenteroides subsp. cremoris ATCC 19254, a genome-scale metabolic model of Leuconostoc mesenteroides subsp. cremoris ATCC 19254: 11 reactions and 8 genes.

1. Carbamoyl-Phosphate Synthase (Glutamine-Hydrolysing), EC 6.3.5.5
   2 ATP + L-glutamine + H2O + Bicarbonate => 2 ADP + Carbamoyl phosphate + L-glutamate(1-) + 2 H+ + phosphate  (cytosol)
   Genes: 586220.3.peg.

2. aspartate carbamoyltransferase, EC 2.1.3.2
   L-aspartate(1-) + Carbamoyl phosphate => N-Carbamoyl-L-aspartate + H+ + phosphate  (cytosol)
   Genes: 586220.3.peg.

3. Dihydroorotase, EC 3.5.2.3
   (S)-dihydroorotate + H2O <=> N-Carbamoyl-L-aspartate + H+  (cytosol)
   Genes: 586220.3.peg.

4. CTP Synthase (Glutamine), EC 6.3.4.2
   ATP + L-glutamine + H2O + UTP => ADP + CTP + L-glutamate(1-) + 2 H+ + phosphate  (cytosol)
   Genes: 586220.3.peg.686

5. dihydoorotic acid dehydrogenase (quinone8)
   (S)-dihydroorotate + Ubiquinone-8 => Orotate + Ubiquinol-8  (cytosol)
   Genes: 586220.3.peg.31

6. Orotidine-5-phosphate pyrophosphate phosphoribosyltransferase
   Orotate + 5-Phospho-alpha-D-ribose 1-diphosphate => Orotidine 5-phosphate + Diphosphate  (cytosol)
   Genes: 586220.3.peg.

7. Orotidine-5-Phosphate Decarboxylase, EC 4.1.1.23
   H+ + Orotidine 5-phosphate => CO2 + UMP  (cytosol)
   Genes: 586220.3.peg.

8. dihydroorotic acid (menaquinone-8)
   (S)-dihydroorotate + Menaquinone 8 => Menaquinol 8 + Orotate  (cytosol)
   Genes: 586220.3.peg.

9. Fumarate dependent DHORD, EC 1.3.98.1
   (S)-dihydroorotate + Fumarate => Orotate + Succinate  (cytosol)
   Genes: 586220.3.peg.

10. (S)-Dihydroorotateoxygen oxidoreductase, EC 1.3.99.11
   (S)-dihydroorotate + O2 => Hydrogen peroxide + Orotate  (cytosol)
   Genes: 586220.3.peg.31

11. yUMP synthetase
   alpha-D-Ribose 5-phosphate + uracil <=> H2O + Pseudouridine 5-phosphate  (cytosol)
   Genes: (586220.3.peg.1514 and 586220.3.peg.195) or (586220.3.peg.217 and 586220.3.peg.50 and 586220.3.peg.806)

Genes: 586220.3.peg., 586220.3.peg.686, 586220.3.peg.31, 586220.3.peg.1514, 586220.3.peg.195, 586220.3.peg.217, 586220.3.peg.50, 586220.3.peg.806

Subsystem: Pyrimidine synthesis